Tryptophan metabolism in Myroides odoratimimus CIP 101113
Subsystem of AGORA2 Myroides odoratimimus CIP 101113, a genome-scale metabolic model of Myroides odoratimimus CIP 101113, version 2.01. It holds 14 reactions and 15 genes.
Reactions are grouped by the subsystem they have in other AGORA2 strains.

reaction | equation | compartment | EC | gene rule | PMID
Acetyl Coenzyme A C-Acetyltransferase | 2 Acetyl-CoA <-> Acetoacetyl-CoA + CoA | cytoplasm | 2.3.1.9 | HMPREF9715_RS07980 or HMPREF9715_RS14540 or HMPREF9715_RS07980 | -
anthranilate synthase | chorismate + L-glutamine -> anthranilate + L-glutamate + H+ + Pyruvate | cytoplasm | 4.1.3.27 | HMPREF9715_RS01615 and HMPREF9715_RS01620 | -
anthranilate phosphoribosyltransferase | anthranilate + 5-Phospho-alpha-D-ribose 1-diphosphate -> Diphosphate + N-(5-Phospho-D-ribosyl)anthranilate | cytoplasm | 2.4.2.18 | HMPREF9715_RS01610 | -
phosphoribosylanthranilate isomerase | N-(5-Phospho-D-ribosyl)anthranilate <-> 1-(2-Carboxyphenylamino)-1-deoxy-D-ribulose 5-phosphate | cytoplasm | 5.3.1.24 | HMPREF9715_RS01600 | -
indole-3-glycerol-phosphate synthase | 1-(2-Carboxyphenylamino)-1-deoxy-D-ribulose 5-phosphate + H+ -> C-(3-Indolyl)-glycerol 3-phosphate + CO2 + H2O | cytoplasm | 4.1.1.48 | HMPREF9715_RS01605 | -
tryptophan synthase (indoleglycerol phosphate) | C-(3-Indolyl)-glycerol 3-phosphate + L-serine -> Glyceraldehyde 3-phosphate + H2O + L-tryptophan | cytoplasm | 4.2.1.20 | (HMPREF9715_RS01595 or HMPREF9715_RS14460) and HMPREF9715_RS01590 | -
(1S,2R)-1-C-(indol-3-yl)glycerol 3-phosphate | C-(3-Indolyl)-glycerol 3-phosphate <-> Glyceraldehyde 3-phosphate + Indole | cytoplasm | 4.2.1.20 | (HMPREF9715_RS01595 or HMPREF9715_RS14460) and HMPREF9715_RS01590 | -
tryptophan synthase (indole) | Indole + L-serine -> H2O + L-tryptophan | cytoplasm | 4.2.1.122, 4.2.1.20 | HMPREF9715_RS01590 and (HMPREF9715_RS14460 or HMPREF9715_RS01595) | -
L-Tryptophan:Oxygen 2, 3-Oxidoreductase (Decyclizing) | O2 + L-tryptophan -> N-formyl-L-kynurenine | cytoplasm | 1.13.11.11, 1.13.11.52 | HMPREF9715_RS01435 | -
anthranilate synthase 2 | chorismate + Ammonium -> anthranilate + H2O + H+ + Pyruvate | cytoplasm | 4.1.3.27 | HMPREF9715_RS01615 and HMPREF9715_RS01620 | -
Kynurenine 3-Monooxygenase | L-kynurenine + H+ + NADPH + O2 -> H2O + 3-hydroxy-L-kynurenine + NADP+ | cytoplasm | 1.14.13.9 | HMPREF9715_RS03945 | -
3-Hydroxy-L-Kynurenine Hydrolase | H2O + 3-hydroxy-L-kynurenine -> 3-hydroxyanthranilate + L-alanine | cytoplasm | 3.7.1.3 | HMPREF9715_RS08995 or HMPREF9715_RS03935 | -
3-Hydroxyanthranilate 3, 4-Dioxygenase | 3-hydroxyanthranilate + O2 -> cis,cis-2-amino-3-(3-oxoprop-1-enyl)but-2-enedioate + H+ | cytoplasm | 1.13.11.6 | HMPREF9715_RS00105 | -
Quinolinate Synthase (Eukaryotic) | cis,cis-2-amino-3-(3-oxoprop-1-enyl)but-2-enedioate -> H2O + H+ + quinolinate(2-) | cytoplasm | - | HMPREF9715_RS00105 | -